One subsystem of bsubtilis (hollowjellyfish0405/GEM-Analysis-gapseq-AlphaGEM-Zebrafish), a genome-scale metabolic model of an organism or community that the file does not name: 14 reactions and 5 genes.

reaction | equation | compartment | EC | gene rule | PMID
L-serine ammonia-lyase | L-Serine -> Pyruvate + NH3 | cytosol | 4.3.1.17, 4.2.1.13 | sp_O34607_O34607 and sp_O34635_O34635 and sp_P37946_P37946 | -
glutathione gamma-glutamylaminopeptidase | H2O + GSH -> L-Glutamate + Cys-Gly | cytosol | 3.4.19.13 | sp_O05218_O05218 or sp_P54422_P54422 | -
leukotriene-C4 hydrolase | H2O + Leukotriene C4 <-> L-Glutamate + LTD4 | cytosol | 2.3.2.2 | sp_O05218_O05218 or sp_P54422_P54422 | -
(5-Glutamyl)-peptide:amino-acid 5-glutamyltransferase | L-Glutamate + L-3-Cyanoalanine <-> H2O + gamma-Glutamyl-beta-cyanoalanine | cytosol | 2.3.2.2 | sp_O05218_O05218 or sp_P54422_P54422 | -
gamma-glutamyltranspeptidase family protein | H+ + L-Glutamate + L-3-Cyanoalanine -> H2O + CO2 + gamma-Glutamyl-3-aminopropiononitrile | cytosol | 2.3.2.2 | sp_O05218_O05218 or sp_P54422_P54422 | -
gamma-Glutamyl-beta-aminopropiononitrile amidohydrolase | L-Glutamate + 3-Aminopropiononitrile <-> H2O + gamma-Glutamyl-3-aminopropiononitrile | cytosol | 2.3.2.2 | sp_O05218_O05218 or sp_P54422_P54422 | -
(5-Glutamyl)-peptide:amino-acid 5-glutamyltransferase | Leukotriene C4 + Amino acid <-> LTD4 + 5-L-Glutamyl amino acid | cytosol | 2.3.2.2 | sp_O05218_O05218 or sp_P54422_P54422 | -
(5-L-glutamyl)-peptide:amino-acid 5-glutamyltransferase | H+ + (5-L-Glutamyl)-peptide + Amino acid <-> Peptide + 5-L-Glutamyl amino acid | cytosol | 2.3.2.2 | sp_O05218_O05218 or sp_P54422_P54422 | -
(5-L-glutamyl)-peptide:taurine 5-glutamyltransferase | H+ + Taurine + (5-L-Glutamyl)-peptide <-> 5-Glutamyl-taurine + Peptide | cytosol | 2.3.2.2 | sp_O05218_O05218 or sp_P54422_P54422 | -
(5-L-glutamyl)-peptide:Se-Methylselenocysteine 5-glutamyltransferase | H+ + (5-L-Glutamyl)-peptide + Se-Methylselenocysteine <-> Peptide + 5-L-Glutamyl-Se-methylselenocysteine | cytosol | 2.3.2.2 | sp_O05218_O05218 or sp_P54422_P54422 | -
glutathione:L-amino-acid 5-glutamyltransferase | GSH + L-Amino acid <-> Cys-Gly + (5-L-Glutamyl)-L-amino acid | cytosol | 2.3.2.2 | sp_O05218_O05218 or sp_P54422_P54422 | -
L-threonine ammonia-lyase (2-oxobutanoate-forming) | L-Threonine -> NH3 + 2-Oxobutyrate | cytosol | 4.3.1.19, 4.2.1.16 | sp_P37946_P37946 | -
gamma-glutamyltranspeptidase family protein | H2O + R-S-Glutathione -> L-Glutamate + R-S-Alanylglycine | cytosol | 2.3.2.2 | sp_O05218_O05218 or sp_P54422_P54422 | -
(5-Glutamyl)-peptide:amino-acid 5-glutamyltransferase | H2O + H+ + R-S-Glutathione -> L-Glutamate + R-S-Cysteinylglycine | cytosol | 2.3.2.2 | sp_O05218_O05218 or sp_P54422_P54422 | -

Subsystem: hypoglycin biosynthesis